Cardiolipin Biosynthesis CL(a-13:0/i-13:0/20:0/24:0) (SMP0379299)

Organism: Homo sapiens
Category: Metabolite Pathway / Metabolic

Reactions among these elements:
1. Dihydroxyacetone phosphate + NADH => Glycerol 3-phosphate + NAD; enzyme: Glycerol-3-phosphate dehydrogenase [NAD(+)], cytoplasmic (GPD1)
2. Anteisotridecanoyl-CoA + Glycerol 3-phosphate => Coenzyme A + LysoPA(a-13:0/0:0); enzyme: Glycerol-3-phosphate acyltransferase (GPAM)
3. LysoPA(a-13:0/0:0) + Isotridecanoyl-CoA => PA(a-13:0/i-13:0) + Coenzyme A; enzyme: 1-Acyl-sn-glycerol-3-phosphate acyltransferase epsilon (AGPAT5)
4. Cytidine triphosphate + PA(a-13:0/i-13:0) => Pyrophosphate + CDP-DG(a-13:0/i-13:0); enzyme: Phosphatidate cytidylyltransferase 2 (CDS2)
5. CDP-DG(a-13:0/i-13:0) + Glycerol 3-phosphate => PGP(a-13:0/i-13:0) + Cytidine monophosphate; enzyme: CDP-diacylglycerol--glycerol-3-phosphate 3-phosphatidyltransferase, mitochondrial (PGS1)

Proteins:
Glycerol-3-phosphate dehydrogenase [NAD(+)], cytoplasmic (GPD1, P21695); 1-Acyl-sn-glycerol-3-phosphate acyltransferase epsilon (AGPAT5, Q9NUQ2); Phosphatidate cytidylyltransferase 2 (CDS2, O95674); CDP-diacylglycerol--glycerol-3-phosphate 3-phosphatidyltransferase, mitochondrial (PGS1, Q32NB8); Phosphatidylglycerophosphatase and protein-tyrosine phosphatase 1 (PTPMT1, Q8WUK0); Cardiolipin synthase (CRLS1, Q9UJA2); Glycerol-3-phosphate acyltransferase

Genes in the diagram:
GPAM

Metabolites:
Anteisotridecanoyl-CoA; CDP-DG(20:0/24:0); CDP-DG(a-13:0/i-13:0); Coenzyme A; Cytidine monophosphate; Cytidine triphosphate; Dihydroxyacetone phosphate; Glycerol 3-phosphate; Hydrogen Ion; Isotridecanoyl-CoA; LysoPA(a-13:0/0:0); NAD; NADH; PA(a-13:0/i-13:0); PG(16:0/16:0); PGP(a-13:0/i-13:0); Phosphate; Pyrophosphate; Water

Description:
Cardiolipin (CL) is an important component of the inner mitochondrial membrane where it constitutes about 20% of the total lipid composition. It is essential for the optimal function of numerous enzymes that are involved in mitochondrial energy metabolism (Wikipedia). Cardiolipin biosynthesis occurs mainly in the mitochondria, but there also exists an alternative synthesis route for CDP-diacylglycerol that takes place in the endoplasmic reticulum. This second route may supplement this pathway. All membrane-localized enzymes are coloured dark green in the image. First, dihydroxyacetone phosphate (or glycerone phosphate) from glycolysis is used by the cytosolic enzyme glycerol-3-phosphate dehydrogenase [NAD(+)] to synthesize sn-glycerol 3-phosphate. Second, the mitochondrial outer membrane enzyme glycerol-3-phosphate acyltransferase esterifies an acyl-group to the sn-1 position of sn-glycerol 3-phosphate to form 1-acyl-sn-glycerol 3-phosphate (lysophosphatidic acid or LPA). Third, the enzyme 1-acyl-sn-glycerol-3-phosphate acyltransferase converts LPA into phosphatidic acid (PA or 1,2-diacyl-sn-glycerol 3-phosphate) by esterifying an acyl-group to the sn-2 position of the glycerol backbone. PA is then transferred to the inner mitochondrial membrane to continue cardiolipin synthesis. Fourth, magnesium-dependent phosphatidate cytidylyltransferase catalyzes the conversion of PA into CDP-diacylglycerol. Fifth, CDP-diacylglycerol--glycerol-3-phosphate 3-phosphatidyltransferase synthesizes phosphatidylglycerophosphate (PGP). Sixth, phosphatidylglycerophosphatase and protein-tyrosine phosphatase dephosphorylates PGP to form phosphatidylglycerol (PG). Last, cardiolipin synthase catalyzes the synthesis of cardiolipin by transferring a phosphatidyl group from a second CDP-diacylglycerol to PG. It requires a divalent metal cation cofactor.

References:
PMID 16678169, PMID 21173190, PMID 22409430, PMID 18238778, PMID 24549054, PMID 7772607, PMID 14702039, PMID 17974005